Histidine metabolism in Homo sapiens
Subsystem of blankName (saracardoso/Metabolic_Models), a genome-scale metabolic model of Homo sapiens. It holds 15 reactions and 45 genes.

1. MAR04658, EC 2.1.2.5
   5-formiminotetrahydrofolate + glutamate => H+ + N-formimino-L-glutamate + THF  (cytosol)
   Genes: FTCD
   Evidence: PMID 10773664, 13672973, 14697341, 15272307, 7050870, 9677387
   KEGG R02287; MetaNetX MNXR100281 Closed in the default model.

2. Formation of homocarnosine, EC 6.3.2.11
   4-aminobutyrate + ATP + histidine => AMP + H+ + homocarnosine + PPi  (cytosol)
   Genes: CARNS1
   Evidence: PMID 448355, 487087
   KEGG R01991; MetaNetX MNXR105344 Closed in the default model.

3. Hydrolysis of homocarnosine, EC 3.4.13.18, 3.4.13.20
   H2O + homocarnosine => 4-aminobutyrate + histidine  (cytosol)
   Genes: CNDP2 or CNDP1
   Evidence: PMID 2334521, 4026801
   KEGG R01992; MetaNetX MNXR95133 Closed in the default model.

4. MAR04428, EC 4.1.1.22, 4.1.1.28
   H+ + histidine => CO2 + histamine  (cytosol)
   Genes: DDC or HDC
   Evidence: PMID 11513473, 6778871
   KEGG R01167; MetaNetX MNXR100581 Closed in the default model.

5. MAR04429, EC 2.1.1.8
   histamine + SAM => H+ + N-methylhistamine + SAH  (cytosol)
   Genes: HNMT
   Rhea 19302, 19301; KEGG R02155; MetaNetX MNXR104271

6. MAR04430, EC 1.4.3.4
   H2O + N-methylhistamine + O2 => H+ + H2O2 + methylimidazole-acetaldehyde + NH3  (cytosol)
   Genes: AOC1 or MAOB or AOC3 or AOC2 or MAOA
   KEGG R04674; MetaNetX MNXR101554, MNXR109037

7. MAR04431, EC 1.2.1.5
   H2O + methylimidazole-acetaldehyde + NAD+ => 2 H+ + methylimidazoleacetic acid + NADH  (cytosol)
   Genes: ALDH3B1 or ALDH3A1 or ALDH3B2 or ALDH1A3
   KEGG R04996; MetaNetX MNXR101326, MNXR109276

8. MAR08783, EC 1.4.3.6, 1.4.3.21, 1.4.3.22
   H2O + histamine + O2 => H+ + H2O2 + imidazole-4-acetaldehyde + NH3  (cytosol)
   Genes: AOC1 or AOC3 or AOC2
   KEGG R02150; MetaNetX MNXR95850

9. MAR08784, EC 1.2.1.3
   H2O + imidazole-4-acetaldehyde + NAD+ => 2 H+ + imidazole-4-acetate + NADH  (cytosol)
   Genes: ALDH3A2 or ALDH2 or ALDH1B1 or ALDH9A1 or ALDH7A1
   Rhea 31060, 31059; KEGG R04065; MetaNetX MNXR95745

10. MAR04437, EC 4.3.1.3
   histidine => H+ + NH3 + urocanate  (cytosol)
   Genes: HAL
   Evidence: PMID 9432011
   Rhea 21233, 21232; KEGG R01168; MetaNetX MNXR100639

11. MAR04712, EC 4.2.1.49
   H2O + urocanate => 4-imidazolone-5-propanoate  (cytosol)
   Genes: UROC1
   Evidence: PMID 14702039
   KEGG R02914; MetaNetX MNXR105150 Closed in the default model.

12. MAR04660, EC 3.5.2.7
   4-imidazolone-5-propanoate + H2O => H+ + N-formimino-L-glutamate  (cytosol)
   Genes: AMDHD1
   Evidence: PMID 13739526, 13914653
   KEGG R02288; MetaNetX MNXR100896 Closed in the default model.

13. Formation of Methyl-Histidine, EC 2.1.1.-
   histidine + SAM <=> H+ + SAH + 3-Methylhistidine  (cytosol)
   Evidence: PMID 21962087

14. MAR05338, EC 2.3.1.199
   acetyl-CoA + S-[2-carboxy-1-(1H-imidazol-4-yl)ethyl]-L-cysteine => CoA + H+ + N-acetyl-S-[2-carboxy-1-(1H-imidazol-4-yl)ethyl]-L-cysteine  (cytosol)
   Genes: ELOVL5 or ELOVL1 or ELOVL4 or ELOVL3 or ELOVL7 or ELOVL6 or ELOVL2
   Evidence: PMID 8898873, 11669511
   MetaNetX MNXR103988 Closed in the default model.

15. MAR05339, EC 3.5.1.-
   H2O + N-acetyl-S-[2-carboxy-1-(1H-imidazol-4-yl)ethyl]-L-cysteine => acetate + S-[2-carboxy-1-(1H-imidazol-4-yl)ethyl]-L-cysteine  (cytosol)
   Genes: SIRT2 or SIRT6 or ACER3 or SIRT1 or SIRT5 or OARD1 or ACY3 or MACROD1 or NAAA or SIRT3 or NTAQ1 or NTAN1 or MACROD2 or SIRT7
   Evidence: PMID 11669511, 8898873 Closed in the default model.